P1_G9 (Mvgnu/glyclact): Transport, Outer Membrane
Organism: an organism or community that the file does not name
72 reactions and 33 genes.
The model file names no subsystems; reactions are grouped by the subsystem or pathway that their identifiers have in BiGG, VMH, KEGG or MetaCyc, so a group may be only a fragment of its pathway.

1. 1,4-alpha-D-glucan transport via diffusion (extracellular to periplasm) irreversible (14GLUCANtexi), EC 2.4.1.161
   1,4-alpha-D-glucan [extracellular space] => 1,4-alpha-D-glucan [periplasm]
   Genes: IAELPNJJ_04297

2. 2 5 diketo D gluconate transport via diffusion  extracellular to periplasm (25DKGLCNtex)
   2,5-diketo-D-gluconate [extracellular space] <=> 2,5-diketo-D-gluconate [periplasm]

3. Ketogluconate transport via diffusion  extracellular to periplasm (2DHGLCNtex)
   2-Dehydro-D-gluconate [extracellular space] <=> 2-Dehydro-D-gluconate [periplasm]

4. 2-oxobutanoate transport via diffusion (extracellular to periplasm) (2OBUTtex)
   2-Oxobutanoate [extracellular space] <=> 2-Oxobutanoate [periplasm]
   Genes: IAELPNJJ_01589 or IAELPNJJ_04428

5. 3-methylbutanoic acid transport via diffusion (extracellular to periplasm) (3MBtex)
   3-Methylbutanoic acid [extracellular space] <=> 3-Methylbutanoic acid [periplasm]
   Genes: IAELPNJJ_01589 or IAELPNJJ_04428

6. Protocatechuate outher membrane transport (3_4DHBZt2)
   3,4-Dihydroxybenzoate [extracellular space] <=> 3,4-Dihydroxybenzoate [periplasm]

7. 4-hydroxybenzaldehyde transport via diffusion (extracellular to periplasm) (4HBALDtex)
   4-Hydroxybenzaldehyde [extracellular space] <=> 4-Hydroxybenzaldehyde [periplasm]
   Genes: IAELPNJJ_01589 or IAELPNJJ_04428

8. 4-Hydroxybenzoate transport (extracellular) (4HBZtex)
   4-Hydroxybenzoate [extracellular space] <=> 4-Hydroxybenzoate [periplasm]
   Genes: IAELPNJJ_01589 or IAELPNJJ_04428

9. N-acetylneuraminate transport via diffusion (extracellular to periplasm) (ACNAMtex)
   N-Acetylneuraminate [extracellular space] <=> N-Acetylneuraminate [periplasm]
   Genes: IAELPNJJ_00526 or IAELPNJJ_01926 or IAELPNJJ_02317 or IAELPNJJ_02815

10. Adenosine transport via diffusion (extracellular to periplasm) (ADNtex)
   Adenosine [extracellular space] <=> Adenosine [periplasm]
   Genes: IAELPNJJ_00465 or IAELPNJJ_01120

11. Copper  Ag  transport via diffusion  extracellular to periplasm (AGtex)
   Silver [extracellular space] <=> Silver [periplasm]

12. Ai2 transport, outer membrane (AI2tex)
   (2R,4S)-2-methyl-2,3,3,4-tetrahydroxytetrahydrofuran [extracellular space] <=> (2R,4S)-2-methyl-2,3,3,4-tetrahydroxytetrahydrofuran [periplasm]
   Genes: IAELPNJJ_00526 or IAELPNJJ_01279 or IAELPNJJ_01926 or IAELPNJJ_02221

13. Ampicilin transport  extracellular (APCtex)
   Ampicillin [extracellular space] <=> Ampicillin [periplasm]

14. Arsenate transporter (extracellular to periplasm) (ASO4tex)
   Arsenate [extracellular space] <=> Arsenate [periplasm]
   Genes: IAELPNJJ_01589 or IAELPNJJ_04428

15. Butanol transport via diffusion (extracellular to periplasm) (BTOHtex)
   Butanol [extracellular space] <=> Butanol [periplasm]
   Genes: IAELPNJJ_01589 or IAELPNJJ_04428

16. Benzyl alcohol transport via diffusion (extraorganism to periplasm) (BZALCtex)
   Benzyl alcohol [periplasm] <=> Benzyl alcohol [extracellular space]
   Genes: IAELPNJJ_01589 or IAELPNJJ_04428

17. Benzaldehyde transport via diffusion (Extra-organism to periplasm) (BZALtex)
   Benzaldehyde [periplasm] <=> Benzaldehyde [extracellular space]
   Genes: IAELPNJJ_01589 or IAELPNJJ_04428

18. Benzoate transport via diffusion (extracellular to periplasm) (BZtex)
   Benzoate [extracellular space] <=> Benzoate [periplasm]
   Genes: IAELPNJJ_01589 or IAELPNJJ_04428

19. Cinnamic acid transport  diffusion  extra organism (CINNMtex)
   Trans-Cinnamate [extracellular space] <=> Trans-Cinnamate [periplasm]

20. Chloramphenicol transport via TolC system (CMtpp)
   Chloramphenicol [periplasm] + H+ [periplasm] => Chloramphenicol [extracellular space] + H+ [cytosol]
   Genes: (IAELPNJJ_01057 and IAELPNJJ_01058 and IAELPNJJ_02678) or (IAELPNJJ_01057 and IAELPNJJ_02678 and IAELPNJJ_03616) or (IAELPNJJ_02015 and IAELPNJJ_02079 and IAELPNJJ_02081) or (IAELPNJJ_02504 and IAELPNJJ_02505 and IAELPNJJ_02506)

21. Cromate transport via diffusion (extracellular to periplasm) (CRO4tex)
   Chromate [extracellular space] <=> Chromate [periplasm]
   Genes: IAELPNJJ_01589 or IAELPNJJ_04428

22. Cupper transport via ton system  extracellular (CU2tonex)
   Copper [extracellular space] + H+ [periplasm] => Copper [periplasm] + H+ [cytosol]
   Genes: IAELPNJJ_00768 and IAELPNJJ_00769

23. Deoxyadenosine transport via diffusion (extracellular to periplasm) (DADNtex)
   Deoxyadenosine [extracellular space] <=> Deoxyadenosine [periplasm]
   Genes: IAELPNJJ_00465 or IAELPNJJ_01120

24. Deoxycytidine transport via diffusion (extracellular to periplasm) (DCYTtex)
   Deoxycytidine [extracellular space] <=> Deoxycytidine [periplasm]
   Genes: IAELPNJJ_00465 or IAELPNJJ_01120

25. Fatty acid (dodecanoate) transport via facilitated irreversible diffusion (extracellular to periplasm) (DDCAtexi)
   Dodecanoate (n-C12:0) [extracellular space] => Dodecanoate (n-C12:0) [periplasm]
   Genes: IAELPNJJ_01813

26. Doxorubicin transport via TolC system (DOXRBCNtpp)
   Doxorubicin [periplasm] + H+ [periplasm] => Doxorubicin [extracellular space] + H+ [cytosol]
   Genes: (IAELPNJJ_01057 and IAELPNJJ_01058 and IAELPNJJ_02678) or (IAELPNJJ_01057 and IAELPNJJ_02678 and IAELPNJJ_03616)

27. Deoxyuridine transport via diffusion (extracellular to periplasm) (DURItex)
   Deoxyuridine [extracellular space] <=> Deoxyuridine [periplasm]
   Genes: IAELPNJJ_00465 or IAELPNJJ_01120

28. FAD transport, outer membrane (FADtex)
   Flavin adenine dinucleotide oxidized [periplasm] <=> Flavin adenine dinucleotide oxidized [extracellular space]
   Genes: IAELPNJJ_00526 or IAELPNJJ_01279 or IAELPNJJ_01926 or IAELPNJJ_02221

29. Ferric-dicitrate transport via ton system (extracellular) (FE3DCITtonex)
   Fe(III)dicitrate [extracellular space] + H+ [periplasm] => Fe(III)dicitrate [periplasm] + H+ [cytosol]
   Genes: (IAELPNJJ_00768 and IAELPNJJ_00769) or (IAELPNJJ_00768 and IAELPNJJ_00769 and IAELPNJJ_02289) or (IAELPNJJ_02126 and IAELPNJJ_02699 and IAELPNJJ_02700)

30. Ferric 2,3-dihydroxybenzoylserine transport via ton system (extracellular) (FE3DHBZStonex)
   Ferric 2,3-dihydroxybenzoylserine [extracellular space] + H+ [periplasm] => Ferric 2,3-dihydroxybenzoylserine [periplasm] + H+ [cytosol]
   Genes: (IAELPNJJ_00768 and IAELPNJJ_00769) or (IAELPNJJ_00769 and IAELPNJJ_02700) or (IAELPNJJ_00769 and IAELPNJJ_01992 and IAELPNJJ_02700) or (IAELPNJJ_02126 and IAELPNJJ_02699 and IAELPNJJ_02700) or (IAELPNJJ_00679 and IAELPNJJ_02126 and IAELPNJJ_02699 and IAELPNJJ_02700) or (IAELPNJJ_01992 and IAELPNJJ_02126 and IAELPNJJ_02699 and IAELPNJJ_02700)

31. Fe-enterobactin transport via ton system (extracellular) (FEENTERtonex)
   Fe-enterobactin [extracellular space] + H+ [periplasm] => Fe-enterobactin [periplasm] + H+ [cytosol]
   Genes: (IAELPNJJ_00768 and IAELPNJJ_00769) or (IAELPNJJ_00769 and IAELPNJJ_00936 and IAELPNJJ_02700) or (IAELPNJJ_00936 and IAELPNJJ_02126 and IAELPNJJ_02699 and IAELPNJJ_02700)

32. Ferroxamine transport via ton system (extracellular) (FEOXAMtonex)
   Generic ferrioxamine-Fe-III [extracellular space] + H+ [periplasm] => Generic ferrioxamine-Fe-III [periplasm] + H+ [cytosol]
   Genes: (IAELPNJJ_00768 and IAELPNJJ_00769) or (IAELPNJJ_00769 and IAELPNJJ_02700) or (IAELPNJJ_02126 and IAELPNJJ_02699 and IAELPNJJ_02700) or (IAELPNJJ_02126 and IAELPNJJ_02699 and IAELPNJJ_02700 and IAELPNJJ_03375)

33. FMN transport, outer membrane (FMNtex)
   FMN C17H19N4O9P [periplasm] <=> FMN C17H19N4O9P [extracellular space]
   Genes: IAELPNJJ_00526 or IAELPNJJ_01279 or IAELPNJJ_01926 or IAELPNJJ_02221

34. Fusidic acid transport via TolC system (FUSAtpp)
   Fusidic acid [periplasm] + H+ [periplasm] => Fusidic acid [extracellular space] + H+ [cytosol]
   Genes: (IAELPNJJ_01057 and IAELPNJJ_01058 and IAELPNJJ_02678) or (IAELPNJJ_01057 and IAELPNJJ_02678 and IAELPNJJ_03616)

35. L Glycinylglycine transport via diffusion  extracellular to periplasm (GLYGLYtex)
   Glycylglycine [extracellular space] <=> Glycylglycine [periplasm]

36. Guanine transport via diffusion (extracellular to periplasm) (GUAtex)
   Guanine [extracellular space] <=> Guanine [periplasm]
   Genes: IAELPNJJ_00465 or IAELPNJJ_01120 or IAELPNJJ_01589 or IAELPNJJ_04428

37. Hexadecanoate transport via facilitated irreversible diffusion (extracellular to periplasm) (HDCAtexi)
   Hexadecanoate (n-C16:0) [extracellular space] => Hexadecanoate (n-C16:0) [periplasm]
   Genes: IAELPNJJ_01813

38. Hexadecenoate transport via facilitated irreversible diffusion (extracellular to periplasm) (HDCEAtexi)
   Hexadecenoate (n-C16:1) [extracellular space] => Hexadecenoate (n-C16:1) [periplasm]
   Genes: IAELPNJJ_01813

39. 4-hydroxyphenylacetate transport via diffusion (extracellular to periplasm) (HPAtex)
   4-Hydroxyphenylacetate [extracellular space] <=> 4-Hydroxyphenylacetate [periplasm]
   Genes: IAELPNJJ_00526 or IAELPNJJ_01279 or IAELPNJJ_01926 or IAELPNJJ_02221

40. Isobutyrate transport via diffusion (extracellular to periplasm) (IBTtex)
   Isobutyrate [extracellular space] <=> Isobutyrate [periplasm]
   Genes: IAELPNJJ_01589 or IAELPNJJ_04428

41. Inosine transport via diffusion (extracellular to periplasm) (INStex)
   Inosine [extracellular space] <=> Inosine [periplasm]
   Genes: IAELPNJJ_00465 or IAELPNJJ_01120

42. L-cysteate transport via ABC system  (extracellular to periplasm) (LCYSTtex)
   L-Cysteate [extracellular space] <=> L-Cysteate [periplasm]
   Genes: IAELPNJJ_01589 or IAELPNJJ_04428

43. Leucylleucine transport via diffusion  extracellular to periplasm (LEULEUtex)
   Leucylleucine [extracellular space] <=> Leucylleucine [periplasm]

44. Maltohexaose transport via diffusion (extracellular to periplasm) irreversible (MALTHXtexi)
   Maltohexaose [extracellular space] => Maltohexaose [periplasm]
   Genes: IAELPNJJ_04297

45. MaltopentaoseMaltotriose transport via diffusion (extracellular to periplasm) irreversible (MALTPTtexi)
   Maltopentaose [extracellular space] => Maltopentaose [periplasm]
   Genes: IAELPNJJ_04297

46. Maltotriose transport via diffusion (extracellular to periplasm) irreversible (MALTTRtexi)
   Maltotriose [extracellular space] => Maltotriose [periplasm]
   Genes: IAELPNJJ_04297

47. MaltotetraoseMaltotriose transport via diffusion (extracellular to periplasm) irreversible (MALTTTRtexi)
   Maltotetraose [extracellular space] => Maltotetraose [periplasm]
   Genes: IAELPNJJ_04297

48. MaltoseMaltotriose transport via diffusion (extracellular to periplasm) irreversible (MALTtexi)
   Maltose [extracellular space] => Maltose [periplasm]
   Genes: IAELPNJJ_04297

49. 1-O-methyl-Beta-D-glucuronate via diffusion (extracellular) (METGLCURtex)
   1-O-methyl-Beta-D-glucuronate [extracellular space] <=> 1-O-methyl-Beta-D-glucuronate [periplasm]
   Genes: IAELPNJJ_00526 or IAELPNJJ_01279 or IAELPNJJ_01926 or IAELPNJJ_02221

50. M xylene  outer membrane porin transport (M_Xylt1)
   M-Xylene [extracellular space] <=> M-Xylene [periplasm]

51. Nitrogen exchange, diffusion (extra-organism to periplasm) (N2tex)
   Nitrogen [extracellular space] <=> Nitrogen [periplasm]
   Genes: IAELPNJJ_01589 or IAELPNJJ_04428

52. Octadecanoate transport via facilitated irreversible diffusion (extracellular to periplasm) (OCDCAtexi)
   Octadecanoate (n-C18:0) [extracellular space] => Octadecanoate (n-C18:0) [periplasm]
   Genes: IAELPNJJ_01813

53. Octadecenoate (n-C18:1) transport via facilitated irreversible diffusion (extracellular to periplasm) (OCDCEAtexi)
   Octadecenoate (n-C18:1) [extracellular space] => Octadecenoate (n-C18:1) [periplasm]
   Genes: IAELPNJJ_01813

54. Oxalate:Formate antiporter (extracellular to periplasm) (OXFOtex)
   Oxalate [extracellular space] <=> Oxalate [periplasm]
   Genes: IAELPNJJ_01589 or IAELPNJJ_04428

55. Propanol transport via diffusion (extracellular to periplasm) (PPOHtex)
   1-Propanol [extracellular space] <=> 1-Propanol [periplasm]
   Genes: IAELPNJJ_01589 or IAELPNJJ_04428

56. Pentanoate transport via diffusion (extracellular to periplasm) (PTAtex)
   Pentanoate [extracellular space] <=> Pentanoate [periplasm]
   Genes: IAELPNJJ_01589 or IAELPNJJ_04428

57. P xylene  outer membrane porin transport (P_Xylt1)
   P-methyltoluene [extracellular space] <=> P-methyltoluene [periplasm]

58. R 3 Hydroxy acid transport diffusion C101  extracellular to periplasm (RHA101tex)
   3 Hydroxy 4Z decenic acid [periplasm] <=> 3 Hydroxy 4Z decenic acid [extracellular space]

59. Salmochelin S4 Fe III transport via ton system extracellular (SALCHS4FEtonex)
   H+ [periplasm] + Salmochelin-S4-Fe-III [extracellular space] => H+ [cytosol] + Salmochelin-S4-Fe-III [periplasm]
   Genes: (IAELPNJJ_02126 and IAELPNJJ_02699 and IAELPNJJ_02700) or (IAELPNJJ_00936 and IAELPNJJ_02126 and IAELPNJJ_02699 and IAELPNJJ_02700) or (IAELPNJJ_01992 and IAELPNJJ_02126 and IAELPNJJ_02699 and IAELPNJJ_02700)

60. Siroheme ton dependend transport system  extracellular to periplasm (SHEMEtonex)
   H+ [periplasm] + Siroheme [extracellular space] => H+ [cytosol] + Siroheme [periplasm]
   Genes: IAELPNJJ_00082 and IAELPNJJ_00768 and IAELPNJJ_00769

61. Trinitrotoluene transport via diffusion  extracellular to periplasm  irreversible (TNTtex)
   2 4 6 Trinitrotoluene [extracellular space] => 2 4 6 Trinitrotoluene [periplasm]

62. Toluene  outer membrane porin transport (TOLtex)
   Toluene [extracellular space] <=> Toluene [periplasm]
   Genes: IAELPNJJ_01589 or IAELPNJJ_04428

63. Tetradecanoate transport via facilitated irreversible diffusion (extracellular to periplasm) (TTDCAtexi)
   Tetradecanoate (n-C14:0) [extracellular space] => Tetradecanoate (n-C14:0) [periplasm]
   Genes: IAELPNJJ_01813

64. Tetradecenoate transport via facilitated irreversible diffusion (extracellular to periplasm) (TTDCEAtexi)
   Tetradecenoate (n-C14:1) [extracellular space] => Tetradecenoate (n-C14:1) [periplasm]
   Genes: IAELPNJJ_01813

65. Tetracycline transport via TolC system (TTRCYCtpp)
   H+ [periplasm] + Tetracycline [periplasm] => H+ [cytosol] + Tetracycline [extracellular space]
   Genes: (IAELPNJJ_01057 and IAELPNJJ_01058 and IAELPNJJ_02678) or (IAELPNJJ_01057 and IAELPNJJ_02678 and IAELPNJJ_03616) or (IAELPNJJ_02015 and IAELPNJJ_02079 and IAELPNJJ_02081) or (IAELPNJJ_02504 and IAELPNJJ_02505 and IAELPNJJ_02506)

66. Uridine transport via diffusion (extracellular to periplasm) (URItex)
   Uridine [extracellular space] <=> Uridine [periplasm]
   Genes: IAELPNJJ_00465 or IAELPNJJ_01120

67. Vanillin transport via diffusion  extracellular to periplasm (VANLNtex)
   Vanillin [extracellular space] <=> Vanillin [periplasm]

68. Vanillate transport via diffusion  extracellular to periplasm (VANLTtex)
   Vanillate [extracellular space] <=> Vanillate [periplasm]

69. Novobiocin transport via diffusion (extracellular to periplasm) (NOVBCNtex)
   Novobiocin [extracellular space] <=> Novobiocin [periplasm]
   Genes: none (spontaneous)

70. Novobiocin transport via TolC system (NOVBCNtpp)
   H+ [periplasm] + Novobiocin [periplasm] => H+ [cytosol] + Novobiocin [extracellular space]
   Genes: (IAELPNJJ_01057 and IAELPNJJ_01058 and IAELPNJJ_02678) or (IAELPNJJ_01057 and IAELPNJJ_02678 and IAELPNJJ_03616)

71. Protoheme transport irreversible out via diffusion (periplasm to extracellular) (PHEMEtiex)
   Protoheme [periplasm] => Protoheme [extracellular space]

72. Heme ton dependend transport system  extracellular to periplasm (PHEMEtonex)
   H+ [periplasm] + Protoheme [extracellular space] => H+ [cytosol] + Protoheme [periplasm]
   Genes: IAELPNJJ_00082 and IAELPNJJ_00768 and IAELPNJJ_00769